One subsystem of AGORA2 Clostridium sp KLE 1755, a genome-scale metabolic model of Clostridium sp KLE 1755, version 2.01: 6 reactions and 6 genes.

reaction | equation | compartment | EC | gene rule | PMID
N-acetylglutamate synthase | Acetyl-CoA + L-glutamate -> N-acetyl-L-glutamate(2-) + Coenzyme A + proton | cytosol | 2.3.1.1 | HMPREF1548_RS19125 | -
Acetylornithine deacetylase, reversible | N(2)-acetyl-L-ornithine + Water <-> Acetate + Ornithine | cytosol | 3.5.1.14, 3.5.1.16 | HMPREF1548_RS05505 | -
ornithine carbamoyltransferase | Carbamoyl phosphate + Ornithine <-> L-citrulline + proton + hydrogenphosphate | cytosol | 2.1.3.3 | HMPREF1548_RS27115 or HMPREF1548_RS13620 | -
N-acetyl-g-glutamyl-phosphate reductase | 2-acetamido-5-oxopentanoate + Nicotinamide adenine dinucleotide phosphate + hydrogenphosphate <-> N-acetyl-L-gamma-glutamyl phosphate(3-) + proton + Nicotinamide adenine dinucleotide phosphate - reduced | cytosol | 1.2.1.38 | HMPREF1548_RS19155 | -
Arginase | L-arginine + Water -> Ornithine + Urea | cytosol | 3.5.3.1 | HMPREF1548_RS08230 | -
L-Glutamate 5-Semialdehyde Dehydratase (Spontaneous) | L-Glutamate 5-semialdehyde -> 1-Pyrroline-5-carboxylate + Water + proton | cytosol | - | - | -

Subsystem: Urea cycle